AGORA2 Streptococcus agalactiae CCUG 37430: Drug metabolism
Organism: Streptococcus agalactiae CCUG 37430
171 reactions and 2 genes.

1. 1-hydroxy S-ibuprofen beta-glucuronidase (1HIBUP_S_GLCAASE)
   1-hydroxy S-ibuprofen-glucuronide + Water -> 1-hydroxy S-ibuprofen + D-glucuronate + proton  (cytosol)
   Genes: 1154810.3.1747_56.peg

2. 1-OH-midazolam-glucuronide beta-glucuronidase (1HMDGLUC_GLCAASE)
   1-OH-midazolam-glucuronide + Water -> 1-OH-midazolam + D-glucuronate  (cytosol)
   Genes: 1154810.3.1747_56.peg

3. 2-hydroxy-atorvastatin-acyl-glucuronide beta-glucuronidase (2HATVACIDGLUC_GLCAASE)
   2-hydroxy-atorvastatin-acyl-glucuronide + Water -> 2-hydroxy-atorvastatin-acid / ortho-hydroxy-atorvastatin acid + D-glucuronate + proton  (cytosol)
   Genes: 1154810.3.1747_56.peg

4. 2-hydroxy-atorvastatin-lactone-glucuronide beta-glucuronidase (2HATVLACGLUC_GLCAASE)
   2-hydroxy-atorvastatin-lactone-glucuronide + Water -> 2-hydroxy-atorvastatin-lactone / ortho-hydroxy-atorvastatin lactone + D-glucuronate  (cytosol)
   Genes: 1154810.3.1747_56.peg

5. 2-hydroxy-S-ibuprofen beta-glucuronidase (2HIBUP_S_GLCAASE)
   2-hydroxy S-ibuprofen-glucuronide + Water -> 2-hydroxy-S-ibuprofen + D-glucuronate + proton  (cytosol)
   Genes: 1154810.3.1747_56.peg

6. 2-Hydroxy Carbamazepine Glucuronide beta-glucuronidase (2OH_CBZ_GLC_GLCAASE)
   2-Hydroxy Carbamazepine Glucuronide + Water -> 2-Hydroxycarbamazepine + D-glucuronate  (cytosol)
   Genes: 1154810.3.1747_56.peg

7. 2-Hydroxymetronidazole Glucuronide beta-glucuronidase (2OH_MTZ_GLC_GLCAASE)
   2-Hydroxymetronidazole Glucuronide + Water -> 2-Hydroxymetronidazole + D-glucuronate  (cytosol)
   Genes: 1154810.3.1747_56.peg

8. 3-hydroxy S-ibuprofen beta-glucuronidase (3HIBUP_S_GLCAASE)
   3-hydroxy S-ibuprofen-glucuronide + Water -> 3-hydroxy S-ibuprofen + D-glucuronate + proton  (cytosol)
   Genes: 1154810.3.1747_56.peg

9. 3-Hydroxy Carbamazepine Glucuronide beta-glucuronidase (3OH_CBZ_GLC_GLCAASE)
   3-Hydroxy Carbamazepine Glucuronide + Water -> 3-Hydroxycarbamazepine + D-glucuronate  (cytosol)
   Genes: 1154810.3.1747_56.peg

10. 3-Hydroxydesloratadine Glucuronide beta-glucuronidase (3OH_DLOR_GLC_GLCAASE)
   3-Hydroxydesloratadine Glucuronide + Water -> 3-Hydroxydesloratadine + D-glucuronate  (cytosol)
   Genes: 1154810.3.1747_56.peg

11. 3-Hydroxy N-Desethylamiodarone Glucuronide (3-Hydroxy_MDEA_Glc) (M15) beta-glucuronidase (3OH_MDEA_GLC_GLCAASE)
   3-Hydroxy N-Desethylamiodarone Glucuronide (3-Hydroxy_MDEA_Glc) (M15) + Water -> 3-Hydroxy N-Desethylamiodarone (3-Hydroxy_MDEA) (M8) + D-glucuronate  (cytosol)
   Genes: 1154810.3.1747_56.peg

12. 3-Hydroxymorphinan O-Glucuronide beta-glucuronidase (3OH_MXN_GLC_GLCAASE)
   3-Hydroxymorphinan O-Glucuronide + Water -> 3-Hydroxymorphinan + D-glucuronate  (cytosol)
   Genes: 1154810.3.1747_56.peg

13. 4-Dehydroxytempol 1-O-Glucuronide beta-glucuronidase (4DH_TPNO_1GLC_GLCAASE)
   4-Dehydroxytempol 1-O-Glucuronide + Water -> 4-Dehydroxytempol + D-glucuronate + proton  (cytosol)
   Genes: 1154810.3.1747_56.peg

14. 4-OH-midazolam-glucuronide beta-glucuronidase (4HMDGLUC_GLCAASE)
   4-OH-midazolam-glucuronide + Water -> 4-OH-midazolam + D-glucuronate  (cytosol)
   Genes: 1154810.3.1747_56.peg

15. 4-Hydroxydiclofenac Glucuronide beta-glucuronidase (4OH_DCF_GLC_GLCAASE)
   4-Hydroxydiclofenac Glucuronide + Water -> 4-Hydroxydiclofenac + D-glucuronate + proton  (cytosol)
   Genes: 1154810.3.1747_56.peg

16. 4-Hydroxybenzyl Ketoprofen Glucuronide beta-glucuronidase (4OH_KP_GLC_GLCAASE)
   4-Hydroxybenzyl Ketoprofen Glucuronide + Water -> 4-Hydroxybenzyl Ketoprofen + D-glucuronate + proton  (cytosol)
   Genes: 1154810.3.1747_56.peg

17. 4-Hydroxy Levamisole Glucuronide beta-glucuronidase (4OH_LEVOLE_GLC_GLCAASE)
   4-Hydroxy Levamisole Glucuronide + Water -> 4-Hydroxy Levamisole (M1) + D-glucuronate  (cytosol)
   Genes: 1154810.3.1747_56.peg

18. 4-Hydroxymethamphetamine Glucuronide beta-glucuronidase (4OH_METH_GLC_GLCAASE)
   4-Hydroxymethamphetamine Glucuronide + Water -> 4-Hydroxymethamphetamine + D-glucuronate + proton  (cytosol)
   Genes: 1154810.3.1747_56.peg

19. 4-Hydroxypropranolol Glucuronide beta-glucuronidase (4OH_PROPL_GLC_GLCAASE)
   4-Hydroxypropranolol Glucuronide + Water -> 4-Hydroxypropanolol + D-glucuronate  (cytosol)
   Genes: 1154810.3.1747_56.peg

20. 4-Hydroxy Triazolam Glucuronide beta-glucuronidase (4OH_TRZ_GLC_GLCAASE)
   4-Hydroxy Triazolam Glucuronide + Water -> 4-Hydroxytriazolam + D-glucuronate  (cytosol)
   Genes: 1154810.3.1747_56.peg

21. 4-Hydroxyvoriconazole Glucuronide beta-glucuronidase (4OH_VCZ_GLC_GLCAASE)
   4-Hydroxyvoriconazole Glucuronide + Water -> 4-Hydroxyvoriconazole + D-glucuronate + proton  (cytosol)
   Genes: 1154810.3.1747_56.peg

22. 5-hydroxy-fluvastatin-glucuronide beta-glucuronidase (5OHFVSGLU_GLCAASE)
   5-hydroxy-fluvastatin-glucuronide + Water -> 5-hydroxy-fluvastatin + D-glucuronate  (cytosol)
   Genes: 1154810.3.1747_56.peg

23. 5-Hydroxy-Sulfapyridine-O-Glucuronide beta-glucuronidase (5OH_SULFP_GLC_GLCAASE)
   5-Hydroxy-Sulfapyridine-O-Glucuronide + Water -> 5-Hydroxy-Sulfapyridine + D-glucuronate + proton  (cytosol)
   Genes: 1154810.3.1747_56.peg

24. 6-beta-OH-gliclazide-glucuronide beta-glucuronidase (6BHGLZGLC_GLCAASE)
   6-beta-OH-gliclazide-glucuronide + Water -> 6-beta-OH-gliclazide + D-glucuronate  (cytosol)
   Genes: 1154810.3.1747_56.peg

25. 6-hydroxy-fluvastatin-glucuronide beta-glucuronidase (6OHFVSGLU_GLCAASE)
   6-hydroxy-fluvastatin-glucuronide + Water -> 6-hydroxy-fluvastatin + D-glucuronate  (cytosol)
   Genes: 1154810.3.1747_56.peg

26. 7-beta-OH-gliclazide beta-glucuronidase (7BHGLZ_GLCAASE)
   7-beta-OH-gliclazide-glucuronide + Water -> 7-beta-OH-gliclazide + D-glucuronate  (cytosol)
   Genes: 1154810.3.1747_56.peg

27. 7-hydroxy-Efavirenz Glucuronide beta-glucuronidase (7OH_EFV_GLC_GLCAASE)
   7-hydroxy-Efavirenz Glucuronide + Water -> 7-hydroxy-Efavirenz + D-glucuronate + proton  (cytosol)
   Genes: 1154810.3.1747_56.peg

28. 8 14-Dihydroxyefavirenz Glucuronide beta-glucuronidase (814DIOH_EFV_GLC_GLCAASE)
   8,14-Dihydroxyefavirenz Glucuronide + Water -> 8,14-Dihydroxyefavirenz + D-glucuronate + proton  (cytosol)
   Genes: 1154810.3.1747_56.peg

29. 8-hydroxy-Efavirenz Glucuronide beta-glucuronidase (8OH_EFV_GLC_GLCAASE)
   8-hydroxy-Efavirenz Glucuronide + Water -> 8-hydroxy-Efavirenz + D-glucuronate + proton  (cytosol)
   Genes: 1154810.3.1747_56.peg

30. Acetaminophen glucuronide beta-glucuronidase (ACMPGLU_GLCAASE)
   Acetaminophen glucuronide + Water -> acetaminophen/ paracetamol + D-glucuronate  (cytosol)
   Genes: 1154810.3.1747_56.peg

31. Acetaminophen Glucuronide beta-glucuronidase (ACMP_GLC_GLCAASE)
   Acetaminophen Glucuronide + Water -> acetaminophen/ paracetamol + D-glucuronate  (cytosol)
   Genes: 1154810.3.1747_56.peg

32. Acetyl 4-Aminobenzoylglycine Glucuronide beta-glucuronidase (AC_AMN_B_GLY_GLC_GLCAASE)
   Acetyl 4-Aminobenzoylglycine Glucuronide + Water -> Acetyl 4-Aminobenzoylglycine + D-glucuronate  (cytosol)
   Genes: 1154810.3.1747_56.peg

33. 4-Hydroxyalprazolam Glucuronide beta-glucuronidase (ALPZ_4OH_GLC_GLCAASE)
   4-Hydroxyalprazolam Glucuronide + Water -> 4-Hydroxyalprazolam + D-glucuronate  (cytosol)
   Genes: 1154810.3.1747_56.peg

34. Alpha-Hydroxyalprazolam Glucuronide beta-glucuronidase (ALPZ_AOH_GLC_GLCAASE)
   Alpha-Hydroxyalprazolam Glucuronide + Water -> Alpha-Hydroxyalprazolam + D-glucuronate  (cytosol)
   Genes: 1154810.3.1747_56.peg

35. Desmethylalfentanil Glucuronide (AM14 Glucuronide) beta-glucuronidase (AM14_GLC_GLCAASE)
   Desmethylalfentanil Glucuronide (AM14 Glucuronide) + Water -> Desmethylalfentanil (AM14) + D-glucuronate + proton  (cytosol)
   Genes: 1154810.3.1747_56.peg

36. AM1c-glucuronide (cyclosporine) beta-glucuronidase (AM1CGLC_GLCAASE)
   AM1c-glucuronide (cyclosporine) + Water -> AM1c (cyclosporine) + D-glucuronate  (cytosol)
   Genes: 1154810.3.1747_56.peg

37. N-(4-Hydroxyphenyl)Propanamide Glucuronide (AM5 Glucuronide) beta-glucuronidase (AM5_GLC_GLCAASE)
   N-(4-Hydroxyphenyl)Propanamide Glucuronide (AM5 Glucuronide) + Water -> N-(4-Hydroxyphenyl)Propanamide (AM5) + D-glucuronate + proton  (cytosol)
   Genes: 1154810.3.1747_56.peg

38. Desmethylnoralfentanil Glucuronide (AM6 Glucuronide) beta-glucuronidase (AM6_GLC_GLCAASE)
   Desmethylnoralfentanil Glucuronide (AM6 Glucuronide) + Water -> Desmethylnoralfentanil (AM6) + D-glucuronate + proton  (cytosol)
   Genes: 1154810.3.1747_56.peg

39. Carboxylamiodarone Glucuronide (M19) beta-glucuronidase (AMIO_C_GLC_GLCAASE)
   Carboxylamiodarone Glucuronide (M19) + Water -> Carboxylamiodarone (M12) + D-glucuronate + proton  (cytosol)
   Genes: 1154810.3.1747_56.peg

40. Amiodarone Glucuronide (M16) beta-glucuronidase (AMIO_GLC_GLCAASE)
   Amiodarone Glucuronide (M16) + Water -> Amiodarone + D-glucuronate + proton  (cytosol)
   Genes: 1154810.3.1747_56.peg

41. Amantadine M6 Glucuronide beta-glucuronidase (AMNTD_M6_GLC_GLCAASE)
   Amantadine M6 Glucuronide + Water -> Oxidation Product Of M3 M6 + D-glucuronate  (cytosol)
   Genes: 1154810.3.1747_56.peg

42. 4-Aminobenzoylglycine Glucuronide beta-glucuronidase (AMN_B_GLY_GLC_GLCAASE)
   4-Aminobenzoylglycine Glucuronide + Water -> 4-Aminobenzoylglycine + D-glucuronate  (cytosol)
   Genes: 1154810.3.1747_56.peg

43. atorvastatin-acyl-glucuronide / G2 beta-glucuronidase (ATVACYLGLUC_GLCAASE)
   atorvastatin-acyl-glucuronide / G2 -> atorvastatin-lactone + D-glucuronate  (cytosol)
   Genes: 1154810.3.1747_56.peg

44. atorvastatin-ether-glucuronide -G1 beta-glucuronidase (ATVETHGLUC_GLCAASE)
   atorvastatin-ether-glucuronide -G1 + 2 Water -> atorvastatin-acid + 2 D-glucuronate  (cytosol)
   Genes: 1154810.3.1747_56.peg

45. atorvastatin-lactone-ether-glucuronide / G3 beta-glucuronidase (ATVLACGLUC_GLCAASE)
   atorvastatin-lactone-ether-glucuronide / G3 + Water -> atorvastatin-lactone + D-glucuronate  (cytosol)
   Genes: 1154810.3.1747_56.peg

46. Bis-(P-Hydroxy-Phenyl)-Pyridyl-2-Methane Glucuronide beta-glucuronidase (BHPM_GLC_GLCAASE)
   Bis-(P-Hydroxy-Phenyl)-Pyridyl-2-Methane Glucuronide + Water -> (Bis-(P-Hydroxyphenyl)-Pyridyl-2-Methane + D-glucuronate + proton  (cytosol)
   Genes: 1154810.3.1747_56.peg

47. BILR M10 beta-glucuronidase (BILR_M10_GLCAASE)
   BILR M10 + Water -> BILR 355 + D-glucuronate + proton  (cytosol)
   Genes: 1154810.3.1747_56.peg

48. BILR M12 beta-glucuronidase (BILR_M12_GLCAASE)
   BILR M12 + Water -> BILR M7 + D-glucuronate + proton  (cytosol)
   Genes: 1154810.3.1747_56.peg

49. BILR M15 beta-glucuronidase (BILR_M15_GLCAASE)
   BILR M15 + Water -> BILR M14 + D-glucuronate + proton  (cytosol)
   Genes: 1154810.3.1747_56.peg

50. BILR M16 beta-glucuronidase (BILR_M16_GLCAASE)
   BILR M16 + Water -> BILR 355 + D-glucuronate + proton  (cytosol)
   Genes: 1154810.3.1747_56.peg

51. Bosentan Glucuronide beta-glucuronidase (BSN_GLC_GLCAASE)
   Bosentan Glucuronide + Water -> Bosentan + D-glucuronate + proton  (cytosol)
   Genes: 1154810.3.1747_56.peg

52. Benzoic Acid Glucuronide beta-glucuronidase (BZ_GLC_GLCAASE)
   Benzoic Acid Glucuronide + Water -> benzoate + D-glucuronate + proton  (cytosol)
   Genes: 1154810.3.1747_56.peg

53. S-carboxy ibuprofen beta-glucuronidase (CARIBUP_S_GLCAASE)
   S-carboxy ibuprofen glucuronide + Water -> S-carboxy ibuprofen + D-glucuronate + proton  (cytosol)
   Genes: 1154810.3.1747_56.peg

54. Carbamazepine Glucuronide beta-glucuronidase (CBZ_GLC_GLCAASE)
   Carbamazepine Glucuronide + Water -> Carbamazepine + D-glucuronate  (cytosol)
   Genes: 1154810.3.1747_56.peg

55. CD6168 Glucuronide beta-glucuronidase (CD6168_GLC_GLCAASE)
   CD6168 Glucuronide + Water -> CD6168 + D-glucuronate + 2 proton  (cytosol)
   Genes: 1154810.3.1747_56.peg

56. Chloramphenicol 3-Glucuronide beta-glucuronidase (CHLPHNCL_GLC_GLCAASE)
   Chloramphenicol 3-Glucuronide + Water -> Chloramphenicol + D-glucuronate  (cytosol)
   Genes: 1154810.3.1747_56.peg

57. Carboxycelecoxib Glucuronide beta-glucuronidase (CLCXB_C_GLC_GLCAASE)
   Carboxycelecoxib Glucuronide + Water -> Carboxycelecoxib + D-glucuronate + proton  (cytosol)
   Genes: 1154810.3.1747_56.peg

58. Celecoxib Glucuronide beta-glucuronidase (CLCXB_GLC_GLCAASE)
   Celecoxib Glucuronide + Water -> Celecoxib + D-glucuronate  (cytosol)
   Genes: 1154810.3.1747_56.peg

59. Clopidogrel Acyl-Beta-D-Glucuronide beta-glucuronidase (CLOBI_GLC_GLCAASE)
   Clopidogrel Acyl-Beta-D-Glucuronide + Water -> Clopidogrel Carboxylic Acid + D-glucuronate  (cytosol)
   Genes: 1154810.3.1747_56.peg

60. cerivastatin-M1-glucuronide beta-glucuronidase (CVM1GLUC_GLCAASE)
   cerivastatin-M1-glucuronide + Water -> cerivastatin-M1 + D-glucuronate  (cytosol)
   Genes: 1154810.3.1747_56.peg

61. cerivastatin-M23-glucuronide beta-glucuronidase (CVM23GLUC_GLCAASE)
   cerivastatin-M23-glucuronide + Water -> cerivastatin-M23 + D-glucuronate  (cytosol)
   Genes: 1154810.3.1747_56.peg

62. Deaminated Amiodarone Glucuronide (M14) beta-glucuronidase (DAA_GLC_GLCAASE)
   Deaminated Amiodarone Glucuronide (M14) + Water -> Deaminated Amiodarone (M5) + D-glucuronate  (cytosol)
   Genes: 1154810.3.1747_56.peg

63. Diclofenac Acyl Glucuronide beta-glucuronidase (DCF_GLC_GLCAASE)
   Diclofenac Acyl Glucuronide + Water -> Diclofenac + D-glucuronate + proton  (cytosol)
   Genes: 1154810.3.1747_56.peg

64. Di-N-Desethylamiodarone Glucuronide Conjugate (DDEA_Glc) beta-glucuronidase (DDEA_GLC_GLCAASE)
   Di-N-Desethylamiodarone Glucuronide Conjugate (DDEA_Glc) + Water -> Di-N-Desethylamiodarone (DDEA) + D-glucuronate  (cytosol)
   Genes: 1154810.3.1747_56.peg

65. Desmethylastemozole Glucuronide beta-glucuronidase (DES_ASTZL_GLC_GLCAASE)
   Desmethylastemozole Glucuronide + Water -> Desmethylastemizole + D-glucuronate  (cytosol)
   Genes: 1154810.3.1747_56.peg

66. Cytidine Deaminase (Gemcitabine) (DFDCYTDD)
   Gemcitabine + Water + proton -> 2,2-Difluorodeoxyuridine + Ammonium  (cytosol)
   Genes: 1154810.3.1450.peg

67. Digoxin 16-Glucuronide beta-glucuronidase (DIGOXIN_GLC_GLCAASE)
   Digoxin 16-Glucuronide + Water -> Digoxin + D-glucuronate + proton  (cytosol)
   Genes: 1154810.3.1747_56.peg

68. Deleobuvir Glucuronide beta-glucuronidase (DLB_GLC_GLCAASE)
   Deleobuvir Glucuronide + Water -> Deleobuvir + D-glucuronate + 2 proton  (cytosol)
   Genes: 1154810.3.1747_56.peg

69. Donepezil Metabolite M11 beta-glucuronidase (DNPZ_M11_GLCAASE)
   Donepezil Metabolite M11 + Water -> 6-O-Desmethyldonepezil + D-glucuronate  (cytosol)
   Genes: 1154810.3.1747_56.peg

70. Donepezil Metabolite M12 beta-glucuronidase (DNPZ_M12_GLCAASE)
   Donepezil Metabolite M12 + Water -> 5-O-Desmethyl Donepezil + D-glucuronate  (cytosol)
   Genes: 1154810.3.1747_56.peg

71. Donepezil Metabolite M13 beta-glucuronidase (DNPZ_M13_GLCAASE)
   Donepezil Metabolite M13 + Water -> Donepezil Metabolite M9 + D-glucuronate  (cytosol)
   Genes: 1154810.3.1747_56.peg

72. Donepezil Metabolite M14 beta-glucuronidase (DNPZ_M14_GLCAASE)
   Donepezil Metabolite M14 + Water -> Donepezil Metabolite M9 + D-glucuronate  (cytosol)
   Genes: 1154810.3.1747_56.peg

73. Etravarine Dihydroxylated Glucuronide beta-glucuronidase (DOH_ETR_GLC_GLCAASE)
   Etravarine Dihydroxylated Glucuronide + Water -> Etravarine Dihydroxylated (M4, M5, M6) + D-glucuronate + proton  (cytosol)
   Genes: 1154810.3.1747_56.peg

74. Dihydroxyvoriconazole Glucuronide beta-glucuronidase (DOH_VCZ_GLC_GLCAASE)
   Dihydroxyvoriconazole Glucuronide + Water -> Dihydroxyvoriconazole + D-glucuronate + proton  (cytosol)
   Genes: 1154810.3.1747_56.peg

75. Dextrorphan O-Glucuronide beta-glucuronidase (DXO_GLC_GLCAASE)
   Dextrorphan O-Glucuronide + Water -> Dextrorphan + D-glucuronate + proton  (cytosol)
   Genes: 1154810.3.1747_56.peg

76. Efavirenz Glucuronide beta-glucuronidase (EFV_GLC_GLCAASE)
   Efavirenz Glucuronide + Water -> Efavirenz + D-glucuronate + proton  (cytosol)
   Genes: 1154810.3.1747_56.peg

77. Eltrombopag Glucuronide (M2) beta-glucuronidase (ELTR_GLC_GLCAASE)
   Eltrombopag Glucuronide (M2) + Water -> Eltrombopag + D-glucuronate + proton  (cytosol)
   Genes: 1154810.3.1747_56.peg

78. Eltrombopag M4 (Glucuronide Conjugate) beta-glucuronidase (ELTR_M4_GLCAASE)
   Eltrombopag M4 (Glucuronide Conjugate) + Water -> D-glucuronate + proton + Sb_Y (Intermediate Of M4)  (cytosol)
   Genes: 1154810.3.1747_56.peg

79. Estradiol-17-glucuronide beta-glucuronidase (ESTRADIOLGLC_GLCAASE)
   17beta-estradiol 3-glucosiduronic acid + Water -> Estradiol c + D-glucuronate + proton  (cytosol)
   Genes: 1154810.3.1747_56.peg

80. Estriol-16-glucuronide beta-glucuronidase (ESTRIOLGLC_GLCAASE)
   16-Glucuronide-estriol + Water -> Estriol c + D-glucuronate + proton  (cytosol)
   Genes: 1154810.3.1747_56.peg

81. Estrone-3-glucuronide beta-glucuronidase (ESTRONEGLC_GLCAASE)
   estrone 3-glucosiduronic acid + Water -> Estrone cytosol + D-glucuronate + proton  (cytosol)
   Genes: 1154810.3.1747_56.peg

82. Ezetimibe Glucuronide beta-glucuronidase (EZTMB_GLC_GLCAASE)
   Ezetimibe Glucuronide + Water -> Ezetimibe + D-glucuronate  (cytosol)
   Genes: 1154810.3.1747_56.peg

83. fluvstatin-glucuronide beta-glucuronidase (FVSGLUC_GLCAASE)
   fluvstatin-glucuronide + Water -> fluvastatin + D-glucuronate  (cytosol)
   Genes: 1154810.3.1747_56.peg

84. des-isopropyl-dihydro-fluvastatin-tetranor-glucuronide beta-glucuronidase (FVSTETGLU_GLCAASE)
   des-isopropyl-dihydro-fluvastatin-tetranor-glucuronide + Water -> des-isopropyl-dihydro-fluvastatin-tetranor + D-glucuronate  (cytosol)
   Genes: 1154810.3.1747_56.peg

85. Galantamine Glucuronide beta-glucuronidase (GLTMN_GLC_GLCAASE)
   Galantamine Glucuronide + Water -> D-glucuronate + Galantamine  (cytosol)
   Genes: 1154810.3.1747_56.peg

86. Gemfibrozil 1-O-Beta-Glucuronide beta-glucuronidase (GMFL_GLC_GLCAASE)
   Gemfibrozil 1-O-Beta-Glucuronide + Water -> D-glucuronate + Gemfibrozil + proton  (cytosol)
   Genes: 1154810.3.1747_56.peg

87. M3 Glucuronide beta-glucuronidase (GMFL_MIII_GLC_GLCAASE)
   M3 Glucuronide + Water -> D-glucuronate + Gemfibrozil M3 (Benzoic Acid Metabolite) + proton  (cytosol)
   Genes: 1154810.3.1747_56.peg

88. M2 Glucuronide beta-glucuronidase (GMFL_MII_GLC_GLCAASE)
   M2 Glucuronide + Water -> D-glucuronate + Gemfibrozil M2 (Benzyl Alcohol Metabolite) + proton  (cytosol)
   Genes: 1154810.3.1747_56.peg

89. M1 Glucuronide beta-glucuronidase (GMFL_MI_GLC_GLCAASE)
   M1 Glucuronide + Water -> D-glucuronate + Gemfibrozil M1 (4-Ring Hydroxylated Metabolite) + proton  (cytosol)
   Genes: 1154810.3.1747_56.peg

90. glucuronide-thiomethyl-acetaminophen conjugate beta-glucuronidase (GTACMP_GLCAASE)
   glucuronide-thiomethyl-acetaminophen conjugate + Water -> D-glucuronate + thiomethyl-conjugate-acetaminophen  (cytosol)
   Genes: 1154810.3.1747_56.peg

91. Hesperetin 3 7-Diglucuronide beta-glucuronidase (HST_37_DIGLC_GLCAASE)
   Water + Hesperetin 3,7-Diglucuronide -> D-glucuronate + Hesperetin 7-O-Glucuronide (Aglycone Of Hesperidin)  (cytosol)
   Genes: 1154810.3.1747_56.peg

92. Hesperetin 7-O-Glucuronide (Aglycone Of Hesperidin) beta-glucuronidase (HST_7_GLC_GLCAASE)
   Water + Hesperetin 7-O-Glucuronide (Aglycone Of Hesperidin) -> D-glucuronate + Hesperetin  (cytosol)
   Genes: 1154810.3.1747_56.peg

93. Hesperetin 3 7-Diglucuronide beta-glucuronidase (HST_37_DIGLC_GLCAASE2)
   Water + Hesperetin 3,7-Diglucuronide -> D-glucuronate + Hesperetin 3-O-Glucuronide (Aglycone Of Hesperidin)  (cytosol)
   Genes: 1154810.3.1747_56.peg

94. Hesperetin 3-O-Glucuronide (Aglycone Of Hesperidin) beta-glucuronidase (HST_3_GLC_GLCAASE)
   Water + Hesperetin 3-O-Glucuronide (Aglycone Of Hesperidin) -> D-glucuronate + Hesperetin  (cytosol)
   Genes: 1154810.3.1747_56.peg

95. Hesperetin 3-O-Glucuronide 7-Sulfate beta-glucuronidase (HST_3GLC_7S_GLCAASE)
   Water + Hesperetin 3-O-Glucuronide 7-Sulfate -> D-glucuronate + proton + Hesperetin 7-O-Sulfate  (cytosol)
   Genes: 1154810.3.1747_56.peg

96. Hesperetin 7-O-Glucuronide 3-Sulfate beta-glucuronidase (HST_7GLC_3S_GLCAASE)
   Water + Hesperetin 7-O-Glucuronide 3-Sulfate -> D-glucuronate + proton + Hesperetin 3-O-Sulfate  (cytosol)
   Genes: 1154810.3.1747_56.peg

97. ibuprofen acyl glucuronide beta-glucuronidase (IBUPGLUC_GLCAASE)
   Water + ibuprofen acyl glucuronide -> D-glucuronate + proton + ibuprofen-S  (cytosol)
   Genes: 1154810.3.1747_56.peg

98. Indomethacin Glucuronide beta-glucuronidase (IMN_GLC_GLCAASE)
   Water + Indomethacin Glucuronide -> D-glucuronate + proton + Indomethacin  (cytosol)
   Genes: 1154810.3.1747_56.peg

99. Indanyl Glucuronide M1 beta-glucuronidase (INV_M1_GLCAASE)
   Water + Indanyl Glucuronide M1 -> D-glucuronate + proton + Indinavir  (cytosol)
   Genes: 1154810.3.1747_56.peg

100. Isosorbide 5-Mononitrate 2-Beta-D-Glucuronide beta-glucuronidase (ISOSORBIDE_5MN_GLC_GLCAASE)
   Water + Isosorbide 5-Mononitrate 2-Beta-D-Glucuronide -> D-glucuronate + Isosorbide 5-Mononitrate  (cytosol)
   Genes: 1154810.3.1747_56.peg

101. Ketoprofen Glucuronide beta-glucuronidase (KPROFEN_GLC_GLCAASE)
   Water + Ketoprofen Glucuronide -> D-glucuronate + proton + Ketoprofen (2-(3-Benzoylphenyl)Propionic Acid)  (cytosol)
   Genes: 1154810.3.1747_56.peg

102. Losartan-N1-glucuronide beta-glucuronidase (LSTN1GLUC_GLCAASE)
   Water + Losartan-N1-glucuronide -> D-glucuronate + proton + Losartan  (cytosol)
   Genes: 1154810.3.1747_56.peg

103. Losartan-M4 (glucuronide derivative) beta-glucuronidase (LSTNM4_GLCAASE)
   Water + Losartan-M4 (glucuronide derivative) -> D-glucuronate + proton + Losartan-E3174/ losartan-M6  (cytosol)
   Genes: 1154810.3.1747_56.peg

104. Losartan-N2-glucuronide / Losartan-M7 beta-glucuronidase (LSTNM7_GLCAASE)
   Water + Losartan-N2-glucuronide / Losartan-M7 -> D-glucuronate + proton + Losartan  (cytosol)
   Genes: 1154810.3.1747_56.peg

105. Midazolam-glucuronide beta-glucuronidase (MDZGLC_GLCAASE)
   Water + Midazolam-Glucuronide -> D-glucuronate + proton + Midazolam  (cytosol)
   Genes: 1154810.3.1747_56.peg

106. Midazolam Glucuronide beta-glucuronidase (MDZ_GLC_GLCAASE)
   Water + Midazolam Glucuronide -> D-glucuronate + Midazolam  (cytosol)
   Genes: 1154810.3.1747_56.peg

107. Misonidazole Glucuronide beta-glucuronidase (MISO_GLC_GLCAASE)
   Water + Misonidazole Glucuronide -> D-glucuronate + Misonidazole  (cytosol)
   Genes: 1154810.3.1747_56.peg

108. Morphine 3-Glucuronide beta-glucuronidase (MRPHN_3GLC_GLCAASE)
   Water + Morphine 3-Glucuronide -> D-glucuronate + proton + Morphine  (cytosol)
   Genes: 1154810.3.1747_56.peg

109. Morphine 6-Glucuronide beta-glucuronidase (MRPHN_6GLC_GLCAASE)
   Water + Morphine 6-Glucuronide -> D-glucuronate + proton + Morphine  (cytosol)
   Genes: 1154810.3.1747_56.peg

110. Metronidazole Beta-D-Glucuronide beta-glucuronidase (MTZ_GLC_GLCAASE)
   Water + Metronidazole Beta-D-Glucuronide -> D-glucuronate + Metronidazole  (cytosol)
   Genes: 1154810.3.1747_56.peg

111. Nisoldipine (M5) Glucuronide beta-glucuronidase (NSLDP_M5_GLC_GLCAASE)
   Water + Nisoldipine (M5) Glucuronide -> D-glucuronate + proton + Nisoldipine (M5)  (cytosol)
   Genes: 1154810.3.1747_56.peg

112. Norverapamil Glucuronide beta-glucuronidase (NVERP_GLC_GLCAASE)
   Water + proton + Norverapamil Glucuronide -> D-glucuronate + Norverapamil  (cytosol)
   Genes: 1154810.3.1747_56.peg

113. N-Hydroxylated Phenacetin Glucuronide beta-glucuronidase (N_OH_PHTN_GLC_GLCAASE)
   N-Hydroxylated Phenacetin Glucuronide + Water -> N-Hydroxylated Phenacetin + D-glucuronate  (cytosol)
   Genes: 1154810.3.1747_56.peg

114. O-Desmethylepigalantamine Glucuronide beta-glucuronidase (ODSM_EGLTMN_GLC_GLCAASE)
   Water + O-Desmethylepigalantamine Glucuronide -> D-glucuronate + O-Desmethylepigalantamine  (cytosol)
   Genes: 1154810.3.1747_56.peg

115. O-Desmethylgalantamine Glucuronide beta-glucuronidase (ODSM_GLTMN_GLC_GLCAASE)
   Water + O-Desmethylgalantamine Glucuronide -> D-glucuronate + O-Desmethylgalantamine  (cytosol)
   Genes: 1154810.3.1747_56.peg

116. Etravarine Monohydroxylated Glucuronide (M7) beta-glucuronidase (OH_ETR_GLC_GLCAASE)
   Water + Etravarine Monohydroxylated Glucuronide (M7) -> D-glucuronate + proton + Etravarine Monohydroxylated (M1, M2, M3)  (cytosol)
   Genes: 1154810.3.1747_56.peg

117. Phenobarbital O-Glucuronide beta-glucuronidase (OH_PBL_GLC_GLCAASE)
   Water + Phenobarbital O-Glucuronide -> D-glucuronate + P-Hydroxyphenobarbital  (cytosol)
   Genes: 1154810.3.1747_56.peg

118. 3-(3-Hydroxyphenyl)Propionate Glucuronide beta-glucuronidase (PHPPA_GLC_GLCAASE)
   Water + 3-(3-Hydroxyphenyl)Propionate Glucuronide -> D-glucuronate + p-hydroxyphenylpropionic acid  (cytosol)
   Genes: 1154810.3.1747_56.peg

119. Phenacetin Glucuronide beta-glucuronidase (PHTN_GLC_GLCAASE)
   Water + Phenacetin Glucuronide -> N-Hydroxylated Phenacetin + D-glucuronate  (cytosol)
   Genes: 1154810.3.1747_56.peg

120. Probenecid Acyl Beta-D-Glucuronide beta-glucuronidase (PROB_GLC_GLCAASE)
   Water + Probenecid Acyl Beta-D-Glucuronide -> D-glucuronate + proton + Probenecid  (cytosol)
   Genes: 1154810.3.1747_56.peg

121. Prontosil Glucuronide beta-glucuronidase (PRONT_GLC_GLCAASE)
   Water + Prontosil Glucuronide -> D-glucuronate + Prontosil  (cytosol)
   Genes: 1154810.3.1747_56.peg

122. Propranolol Glucuronide beta-glucuronidase (PROPL_GLC_GLCAASE)
   Water + Propranolol Glucuronide -> D-glucuronate + Propranolol  (cytosol)
   Genes: 1154810.3.1747_56.peg

123. Paroxetine Mii Glucuronide beta-glucuronidase (PRX_MII_GLC_GLCAASE)
   Water + Paroxetine Mii Glucuronide -> D-glucuronate + proton + Paroxetine Mii  (cytosol)
   Genes: 1154810.3.1747_56.peg

124. Paroxetine Mi Glucuronide beta-glucuronidase (PRX_MI_GLC_GLCAASE)
   Water + Paroxetine Mi Glucuronide -> D-glucuronate + proton + Paroxetine Mi  (cytosol)
   Genes: 1154810.3.1747_56.peg

125. pitavastatin-glucuronide beta-glucuronidase (PTVSTGLUC_GLCAASE)
   2 Water + pitavastatin-glucuronide -> 2 D-glucuronate + 2 proton + pitavastatin  (cytosol)
   Genes: 1154810.3.1747_56.peg

126. pravastatin glucuronide beta-glucuronidase (PVSGLUC_GLCAASE)
   Water + pravastatin glucuronide -> D-glucuronate + pravastatin  (cytosol)
   Genes: 1154810.3.1747_56.peg

127. Lactam N-Glucuronide Of R406 beta-glucuronidase (R406_GLC_GLCAASE)
   Water + Lactam N-Glucuronide Of R406 -> D-glucuronate + proton + R406  (cytosol)
   Genes: 1154810.3.1747_56.peg

128. Glucuronide R529 beta-glucuronidase (R529_GLC_GLCAASE)
   Water + Glucuronide R529 -> D-glucuronate + proton + R529  (cytosol)
   Genes: 1154810.3.1747_56.peg

129. Regorafenib-glucuronide beta-glucuronidase (REGFNB_GLC_GLCAASE)
   Water + regorafenib-N-ß-glucuronide -> D-glucuronate + proton + Regorafenib  (cytosol)
   Genes: 1154810.3.1747_56.peg

130. Repaglinide Acyl-Beta-D-Glucuronide beta-glucuronidase (REP_GLC_GLCAASE)
   Water + Repaglinide Acyl-Beta-D-Glucuronide -> D-glucuronate + proton + Repaglinide  (cytosol)
   Genes: 1154810.3.1747_56.peg

131. SKF 104557 Carbamyl Glucuronide beta-glucuronidase (RPN_104557_CB_GLC_GLCAASE)
   Water + SKF 104557 Carbamyl Glucuronide -> Carbon dioxide + D-glucuronate + proton + SKF 104557 (N-Despropyl Ropinirole)  (cytosol)
   Genes: 1154810.3.1747_56.peg

132. SKF 96990 Glucuronide beta-glucuronidase (RPN_96990_GLC_GLCAASE)
   Water + SKF 96990 Glucuronide -> D-glucuronate + SKF 96990  (cytosol)
   Genes: 1154810.3.1747_56.peg

133. SKF 89124 Glucuronide beta-glucuronidase (RPN_OH_GLC_GLCAASE)
   Water + SKF 89124 Glucuronide -> D-glucuronate + Hydroxy Ropinirole  (cytosol)
   Genes: 1154810.3.1747_56.peg

134. rosuvastatin-glucuronide beta-glucuronidase (RSVGLUC_GLCAASE)
   2 Water + rosuvastatin-glucuronide -> 2 D-glucuronate + 2 proton + rosuvastatin  (cytosol)
   Genes: 1154810.3.1747_56.peg

135. R-6-Hydroxywarfarin Glucuronate beta-glucuronidase (R_6OH_WARF_GLC_GLCAASE)
   R-6-Hydroxywarfarin Glucuronate + Water -> R-6-Hydroxywarfarin + D-glucuronate + 2 proton  (cytosol)
   Genes: 1154810.3.1747_56.peg

136. R-7-Hydroxy Warfarin Glucuronate beta-glucuronidase (R_7OH_WARF_GLC_GLCAASE)
   R-7-Hydroxy Warfarin Glucuronate + Water -> R-7-Hydroxywarfarin + D-glucuronate + 2 proton  (cytosol)
   Genes: 1154810.3.1747_56.peg

137. R-8-Hydroxywarfarin Glucuronate beta-glucuronidase (R_8OH_WARF_GLC_GLCAASE)
   R-8-Hydroxywarfarin Glucuronate + Water -> R-8-Hydroxywarfarin + D-glucuronate + 2 proton  (cytosol)
   Genes: 1154810.3.1747_56.peg

138. SCH 488128 beta-glucuronidase (SCH_488128_GLCAASE)
   Water + SCH 488128 -> Ezetimibe + D-glucuronate  (cytosol)
   Genes: 1154810.3.1747_56.peg

139. SCH 57871 Glucuronide beta-glucuronidase (SCH_57871_GLC_GLCAASE)
   Water + SCH 57871 Glucuronide -> D-glucuronate + SCH 57871  (cytosol)
   Genes: 1154810.3.1747_56.peg

140. Nw 1689 Acyl Glucuronide beta-glucuronidase (SFND_1689_GLC_GLCAASE)
   Water + Nw 1689 Acyl Glucuronide -> D-glucuronate + proton + Nw 1689 (N-Dealkylated Safinamide)  (cytosol)
   Genes: 1154810.3.1747_56.peg

141. Sulfathiazole Glucuronide beta-glucuronidase (SFTZ_GLC_GLCAASE)
   Water + Sulfathiazole Glucuronide -> D-glucuronate + Sulfathiazole  (cytosol)
   Genes: 1154810.3.1747_56.peg

142. simvastatin-acyl-glucuronide beta-glucuronidase (SIMVGLUC_GLCAASE)
   Water + simvastatin-acyl-glucuronide -> D-glucuronate + proton + simvastatin dihydroxy acid form  (cytosol)
   Genes: 1154810.3.1747_56.peg

143. 2-Sulfamoylacetylphenol Glucuronide beta-glucuronidase (SMAP_GLC_GLCAASE)
   Water + 2-Sulfamoylacetylphenol Glucuronide -> D-glucuronate + proton + 2-Sulfamoylacetylphenol  (cytosol)
   Genes: 1154810.3.1747_56.peg

144. SN38 glucuronide beta-glucuronidase (SN38G_GLCAASE)
   Water + SN38 glucuronide -> D-glucuronate + proton + SN-38  (cytosol)
   Genes: 1154810.3.1747_56.peg

145. Sulfinpyrazone Glucuronide beta-glucuronidase (SPZ_GLC_GLCAASE)
   Water + Sulfinpyrazone Glucuronide -> D-glucuronate + Sulfinpyrazone  (cytosol)
   Genes: 1154810.3.1747_56.peg

146. Sulfinpyrazone Sulfone Glucuronide beta-glucuronidase (SPZ_SFN_GLC_GLCAASE)
   Water + Sulfinpyrazone Sulfone Glucuronide -> D-glucuronate + Sulfinpyrazone Sulfone  (cytosol)
   Genes: 1154810.3.1747_56.peg

147. Sitagliptin M3 (Ether Glucuronide Conjugate Of A Hydroxylated Derivative) beta-glucuronidase (STG_M3_GLCAASE)
   Water + Sitagliptin M3 (Ether Glucuronide Conjugate Of A Hydroxylated Derivative) -> D-glucuronate + Sitagliptin  (cytosol)
   Genes: 1154810.3.1747_56.peg

148. Sitagliptin M4 (N-Carbomyl Glucuronide Conjugate) beta-glucuronidase (STG_M4_GLCAASE)
   Water + proton + Sitagliptin M4 (N-Carbomyl Glucuronide Conjugate) -> Carbon dioxide + D-glucuronate + Sitagliptin  (cytosol)
   Genes: 1154810.3.1747_56.peg

149. S-4-Hydroxywarfarin Glucuronate beta-glucuronidase (S_4OH_WARF_GLC_GLCAASE)
   S-4-Hydroxywarfarin Glucuronate + Water -> S-4-Hydroxywarfarin + D-glucuronate + 2 proton  (cytosol)
   Genes: 1154810.3.1747_56.peg

150. S-6-Hydroxywarfarin Glucuronate beta-glucuronidase (S_6OH_WARF_GLC_GLCAASE)
   S-6-Hydroxywarfarin Glucuronate + Water -> S-6-Hydroxywarfarin + D-glucuronate + 2 proton  (cytosol)
   Genes: 1154810.3.1747_56.peg

151. N-(2-Methyl-3-Chlorophenyl)-Anthranilic Acid beta-glucuronidase (TAT_GLCAASE)
   Water + N-(2-Methyl-3-Chlorophenyl)-Anthranilic Acid -> D-glucuronate + proton + Tolfenamic Acid  (cytosol)
   Genes: 1154810.3.1747_56.peg

152. Troglitazone Glucuronide beta-glucuronidase (TGZ_GLC_GLCAASE)
   Water + Troglitazone Glucuronide -> D-glucuronate + Troglitazone  (cytosol)
   Genes: 1154810.3.1747_56.peg

153. N-(2-Hydroxymethyl-3-Chlorophenyl)-Anthranilic Acid beta-glucuronidase (TLF_A_M1_GLCAASE)
   Water + N-(2-Hydroxymethyl-3-Chlorophenyl)-Anthranilic Acid -> D-glucuronate + proton + Tolfenamic Acid 2  (cytosol)
   Genes: 1154810.3.1747_56.peg

154. N-(2-Hydroxymethyl-3-Chloro-4-Hydroxyphenyl)-Anthranilic Acid beta-glucuronidase (TLF_A_M2_GLCAASE)
   Water + N-(2-Hydroxymethyl-3-Chloro-4-Hydroxyphenyl)-Anthranilic Acid -> D-glucuronate + proton + Tolfenamic Acid 2A  (cytosol)
   Genes: 1154810.3.1747_56.peg

155. N-(2-Formyl-3-Chlorophenyl) Anthranilic Acid beta-glucuronidase (TLF_A_M3_GLCAASE)
   Water + N-(2-Formyl-3-Chlorophenyl) Anthranilic Acid -> D-glucuronate + proton + Tolfenamic Acid 3  (cytosol)
   Genes: 1154810.3.1747_56.peg

156. Tolfenamic Acid M4A beta-glucuronidase (TLF_A_M4A_GLCAASE)
   Water + Tolfenamic Acid M4A -> D-glucuronate + proton + Tolfenamic Acid 1A  (cytosol)
   Genes: 1154810.3.1747_56.peg

157. N-(2-Methyl-3- Chloro-4-Hydroxyphenyl)-Anthranilic Acid beta-glucuronidase (TLF_A_M4_GLCAASE)
   Water + N-(2-Methyl-3- Chloro-4-Hydroxyphenyl)-Anthranilic Acid -> D-glucuronate + proton + Tolfenamic Acid 1A  (cytosol)
   Genes: 1154810.3.1747_56.peg

158. Tolfenamic Acid M5A beta-glucuronidase (TLF_A_M5A_GLCAASE)
   Water + Tolfenamic Acid M5A -> D-glucuronate + Tolfenamic Acid 1B  (cytosol)
   Genes: 1154810.3.1747_56.peg

159. Tolfenamic Acid M5B beta-glucuronidase (TLF_A_M5B_GLCAASE)
   Water + Tolfenamic Acid M5B -> D-glucuronate + N-(2-Methyl-3-Chloro-5-Hydroxyphenyl)-Anthranilic Acid  (cytosol)
   Genes: 1154810.3.1747_56.peg

160. N-(2-Methyl-3-Chloro-5-Hydroxyphenyl)-Anthranilic Acid beta-glucuronidase (TLF_A_M5_GLCAASE)
   Water + N-(2-Methyl-3-Chloro-5-Hydroxyphenyl)-Anthranilic Acid -> D-glucuronate + proton + Tolfenamic Acid 1B  (cytosol)
   Genes: 1154810.3.1747_56.peg

161. N-(2-Carboxy-3-Chlorophenyl)-Anthranilic Acid beta-glucuronidase (TLF_A_M6_GLCAASE)
   Water + N-(2-Carboxy-3-Chlorophenyl)-Anthranilic Acid -> D-glucuronate + proton + Tolfenamic Acid 4  (cytosol)
   Genes: 1154810.3.1747_56.peg

162. N-(2-Methyl-3-Chloro-4-Metoxyphenyl)-Anthranilic Acid beta-glucuronidase (TLF_A_M9_GLCAASE)
   Water + N-(2-Methyl-3-Chloro-4-Metoxyphenyl)-Anthranilic Acid -> D-glucuronate + proton + Tolfenamic Acid 1X  (cytosol)
   Genes: 1154810.3.1747_56.peg

163. Telmisartan Glucuronide beta-glucuronidase (TLMS_GLC_GLCAASE)
   Water + Telmisartan Glucuronide -> D-glucuronate + proton + Telmisartan  (cytosol)
   Genes: 1154810.3.1747_56.peg

164. Tolcapone N-Acetyl Amino Glucuronide beta-glucuronidase (TOLCP_AC_GLC_GLCAASE)
   Water + Tolcapone N-Acetyl Amino Glucuronide -> D-glucuronate + Tolcapone N-Acetyl Amino Metabolite  (cytosol)
   Genes: 1154810.3.1747_56.peg

165. Tolcapone Amine Glucuronide beta-glucuronidase (TOLCP_AM_GLC_GLCAASE)
   Water + Tolcapone Amine Glucuronide -> D-glucuronate + Tolcapone Amine Derivative  (cytosol)
   Genes: 1154810.3.1747_56.peg

166. Tolcapone 3-Beta-D-Glucuronide beta-glucuronidase (TOLCP_GLC_GLCAASE)
   Water + Tolcapone 3-Beta-D-Glucuronide -> D-glucuronate + Tolcapone  (cytosol)
   Genes: 1154810.3.1747_56.peg

167. Tempol 1-O-Glucuronide And 4-O-Glucoside beta-glucuronidase (TPNO_1GLC_4G_GLCAASE)
   Water + Tempol 1-O-Glucuronide And 4-O-Glucoside -> D-glucuronate + proton + Tempol 4-O-Glucoside  (cytosol)
   Genes: 1154810.3.1747_56.peg

168. Tempol 4-O-Glucuronide beta-glucuronidase (TPNO_4GLC_GLCAASE)
   Water + Tempol 4-O-Glucuronide -> D-glucuronate + proton + Tempol Hydroxylamine  (cytosol)
   Genes: 1154810.3.1747_56.peg

169. thiomethyl-sulphoxide-acetaminophen-glucuronide beta-glucuronidase (TSACMGLUC_GLCAASE)
   Water + thiomethyl-sulphoxide-acetaminophen-glucuronide -> D-glucuronate + thiomethyl-sulphoxide-conjugate-acetaminophen  (cytosol)
   Genes: 1154810.3.1747_56.peg

170. Eltrombopag M3 (Glucuronide Conjugate) beta-glucuronidase (ELTR_M3_GLCAASE)
   2 S-Adenosyl-L-homocysteine + Eltrombopag M3 (Glucuronide Conjugate) + 4 proton + 2 Nicotinamide adenine dinucleotide - reduced -> 2 S-Adenosyl-L-methionine + D-glucuronate + 2 Nicotinamide adenine dinucleotide + Sb-611855 (Intermediate Of M3)  (cytosol)
   Genes: 1154810.3.1747_56.peg

171. glucuronide-conjugate of 3-methoxy-acetaminophen beta-glucuronidase (GLC3MEACP_GLCAASE)
   S-Adenosyl-L-methionine + glucuronide-conjugate of 3-methoxy-acetaminophen + Water -> 3-methoxy-acetaminophen + S-Adenosyl-L-homocysteine + D-glucuronate + proton  (cytosol)
   Genes: 1154810.3.1747_56.peg